A KEGG organism pathway
Organism: Brucella suis bv. 2 Bs364CITA (Prokaryotes > Bacteria > Alphaproteobacteria > Brucella)
Projected from a reference pathway through KEGG orthologs, so not all of it need apply to this organism.

[Reaction sequence 1 (genes listed for only part of it)]
1. D-Glyceraldehyde 3-phosphate + Pyruvate <=> 1-Deoxy-D-xylulose 5-phosphate. Pyruvate + D-Glyceraldehyde 3-phosphate <=> 1-Deoxy-D-xylulose 5-phosphate + CO2 (R05636, EC 2.2.1.7). Catalysed by 1-deoxy-D-xylulose-5-phosphate synthase: dxs (BSSP2_I0451).
2. 1-Deoxy-D-xylulose 5-phosphate => 2-C-Methyl-D-erythritol 4-phosphate. Reaction R05688. No gene is listed for this step.
3. 2-C-Methyl-D-erythritol 4-phosphate => 4-(Cytidine 5'-diphospho)-2-C-methyl-D-erythritol. 2-C-Methyl-D-erythritol 4-phosphate + CTP <=> 4-(Cytidine 5'-diphospho)-2-C-methyl-D-erythritol + Diphosphate (R05633, EC 2.7.7.60). Catalysed by 2-C-methyl-D-erythritol 4-phosphate cytidylyltransferase / 2-C-methyl-D-erythritol 2,4-cyclodiphosphate synthase: BSSP2_I1140.
4. 4-(Cytidine 5'-diphospho)-2-C-methyl-D-erythritol => 2-Phospho-4-(cytidine 5'-diphospho)-2-C-methyl-D-erythritol. 4-(Cytidine 5'-diphospho)-2-C-methyl-D-erythritol + ATP <=> 2-Phospho-4-(cytidine 5'-diphospho)-2-C-methyl-D-erythritol + ADP (R05634, EC 2.7.1.148). Catalysed by 4-diphosphocytidyl-2-C-methyl-D-erythritol kinase: ispE (BSSP2_I0409).
5. 2-Phospho-4-(cytidine 5'-diphospho)-2-C-methyl-D-erythritol => 2-C-Methyl-D-erythritol 2,4-cyclodiphosphate. 2-Phospho-4-(cytidine 5'-diphospho)-2-C-methyl-D-erythritol <=> 2-C-Methyl-D-erythritol 2,4-cyclodiphosphate + CMP (R05637, EC 4.6.1.12). Catalysed by 2-C-methyl-D-erythritol 4-phosphate cytidylyltransferase / 2-C-methyl-D-erythritol 2,4-cyclodiphosphate synthase: BSSP2_I1140.
6. 2-C-Methyl-D-erythritol 2,4-cyclodiphosphate => 1-Hydroxy-2-methyl-2-butenyl 4-diphosphate. 2-C-Methyl-D-erythritol 2,4-cyclodiphosphate + 2 Reduced ferredoxin <=> 1-Hydroxy-2-methyl-2-butenyl 4-diphosphate + H2O + 2 Oxidized ferredoxin (R08689, EC 1.17.7.1). Catalysed by (E)-4-hydroxy-3-methylbut-2-enyl-diphosphate synthase: ispG (BSSP2_II1221). Alternatively: 1-Hydroxy-2-methyl-2-butenyl 4-diphosphate + H2O + Oxidized flavodoxin <=> 2-C-Methyl-D-erythritol 2,4-cyclodiphosphate + Reduced flavodoxin (R10859, EC 1.17.7.3). Catalysed by (E)-4-hydroxy-3-methylbut-2-enyl-diphosphate synthase: ispG.
7. 1-Hydroxy-2-methyl-2-butenyl 4-diphosphate => Isopentenyl diphosphate. 1-Hydroxy-2-methyl-2-butenyl 4-diphosphate + 2 Reduced ferredoxin + 2 H+ <=> Isopentenyl diphosphate + 2 Oxidized ferredoxin + H2O (R05884, EC 1.17.7.4). Catalysed by 4-hydroxy-3-methylbut-2-en-1-yl diphosphate reductase: ispH (BSSP2_I0488).
8. Isopentenyl diphosphate <=> Dimethylallyl diphosphate. Reaction R01123. No gene is listed for this step.

[Reaction sequence 2 (genes listed for only part of it)]
1. Dimethylallyl diphosphate + Isopentenyl diphosphate => Geranyl diphosphate. Dimethylallyl diphosphate + Isopentenyl diphosphate <=> Diphosphate + Geranyl diphosphate (R01658, EC 2.5.1.1). Catalysed by farnesyl diphosphate synthase: BSSP2_II1220.
2. Geranyl diphosphate + Isopentenyl diphosphate => trans,trans-Farnesyl diphosphate. Geranyl diphosphate + Isopentenyl diphosphate <=> Diphosphate + trans,trans-Farnesyl diphosphate (R02003, EC 2.5.1.10). Catalysed by farnesyl diphosphate synthase: BSSP2_II1220.
3. trans,trans-Farnesyl diphosphate + Isopentenyl diphosphate => Geranylgeranyl diphosphate. Reaction R02061. No gene is listed for this step.

[Further reactions]
Acetyl-CoA <=> Acetoacetyl-CoA. 2 Acetyl-CoA <=> CoA + Acetoacetyl-CoA (R00238, EC 2.3.1.9). Catalysed by acetyl-CoA C-acetyltransferase: BSSP2_II0411, BSSP2_II0746, phbA-1 (BSSP2_II1215).
trans-Anhydromevalonate 5-phosphate => Isopentenyl phosphate. trans-Anhydromevalonate 5-phosphate <=> Isopentenyl phosphate + CO2 (R12895, EC 4.1.1.126). Catalysed by flavin prenyltransferase: BSSP2_II0262.
1-Hydroxy-2-methyl-2-butenyl 4-diphosphate => Dimethylallyl diphosphate. Dimethylallyl diphosphate + 2 Oxidized ferredoxin + H2O <=> 1-Hydroxy-2-methyl-2-butenyl 4-diphosphate + 2 Reduced ferredoxin + 2 H+ (R08210, EC 1.17.7.4). Catalysed by 4-hydroxy-3-methylbut-2-en-1-yl diphosphate reductase: ispH.
trans,trans-Farnesyl diphosphate => di-trans,poly-cis-Undecaprenyl diphosphate. trans,trans-Farnesyl diphosphate + 8 Isopentenyl diphosphate <=> di-trans,poly-cis-Undecaprenyl diphosphate + 8 Diphosphate (R06447, EC 2.5.1.31). Catalysed by undecaprenyl diphosphate synthase: uppS (BSSP2_I1176).
trans,trans-Farnesyl diphosphate => all-trans-Octaprenyl diphosphate. trans,trans-Farnesyl diphosphate + 5 Isopentenyl diphosphate <=> all-trans-Octaprenyl diphosphate + 5 Diphosphate (R09248, EC 2.5.1.90). Catalysed by octaprenyl-diphosphate synthase: BSSP2_I0416.

[Compounds on the reference map, across all species]
Pyruvate; Acetyl-CoA; D-Glyceraldehyde 3-phosphate; Isopentenyl diphosphate; Dimethylallyl diphosphate; Acetoacetyl-CoA; Geranyl diphosphate; Geranylgeranyl diphosphate; (S)-3-Hydroxy-3-methylglutaryl-CoA; (R)-Mevalonate; trans,trans-Farnesyl diphosphate; (R)-5-Phosphomevalonate; (2E,6E)-Farnesol; (R)-5-Diphosphomevalonate; all-trans-Hexaprenyl diphosphate; cis-1,4-Polyisoprene; 2-trans,6-trans-Farnesal; all-trans-Nonaprenyl diphosphate; all-trans-Octaprenyl diphosphate; all-trans-Heptaprenyl diphosphate; all-trans-Pentaprenyl diphosphate; Protein C-terminal S-farnesyl-L-cysteine; di-trans,poly-cis-Undecaprenyl diphosphate; Protein C-terminal S-farnesyl-L-cysteine methyl ester; Phytyl diphosphate; ditrans,polycis-Polyprenyl diphosphate; Polyprenol; 2-C-Methyl-D-erythritol 4-phosphate; 4-(Cytidine 5'-diphospho)-2-C-methyl-D-erythritol; 2-Phospho-4-(cytidine 5'-diphospho)-2-C-methyl-D-erythritol; 1-Deoxy-D-xylulose 5-phosphate; 2-C-Methyl-D-erythritol 2,4-cyclodiphosphate; 1-Hydroxy-2-methyl-2-butenyl 4-diphosphate; Isoprene; 2-cis,6-trans-Farnesyl diphosphate; all-trans-Decaprenyl diphosphate; trans,octacis-Decaprenyl diphosphate; Farnesylcysteine; 2-cis,6-cis-Farnesyl diphosphate; tritrans,heptacis-Undecaprenyl diphosphate; trans,polycis-Polyprenyl diphosphate; S-Farnesyl protein; trans,trans-Farnesyl phosphate; Isopentenyl phosphate; (R)-Mevalonate 3-phosphate; (R)-Mevalonate 3,5-bisphosphate; trans-Anhydromevalonate 5-phosphate

The pathway described above: Terpenoid backbone biosynthesis - Brucella suis bv. 2 Bs364CITA
KEGG pathway bsuc00900
Class: Metabolism > Metabolism of terpenoids and polyketides

Terpenoids, also known as isoprenoids, are a large class of natural products consisting of isoprene (C5) units. There are two biosynthetic pathways, the mevalonate pathway and the non-mevalonate pathway or the MEP/DOXP pathway, for the terpenoid building blocks: isopentenyl diphosphate (IPP) and dimethylallyl diphosphate (DMAPP). The action of prenyltransferases then generates higher-order building blocks: geranyl diphosphate (GPP), farsenyl diphosphate (FPP), and geranylgeranyl diphosphate (GGPP), which are the precursors of monoterpenoids (C10), sesquiterpenoids (C15), and diterpenoids (C20), respectively. Condensation of these building blocks gives rise to the precursors of sterols (C30) and carotenoids (C40). The MEP/DOXP pathway is absent in higher animals and fungi, but in green plants the MEP/DOXP and mevalonate pathways co-exist in separate cellular compartments. The MEP/DOXP pathway, operating in the plastids, is responsible for the formation of essential oil monoterpenes and linalyl acetate, some sesquiterpenes, diterpenes, and carotenoids and phytol. The mevalonate pathway, operating in the cytosol, gives rise to triterpenes, sterols, and most sesquiterpenes.

[Related pathways]
Glycolysis / Gluconeogenesis; Ubiquinone and other terpenoid-quinone biosynthesis; Cysteine and methionine metabolism; Carotenoid biosynthesis
